Citric acid cycle in Bifidobacterium asteroides PRL2011
Subsystem of AGORA2 Bifidobacterium asteroides PRL2011, a genome-scale metabolic model of Bifidobacterium asteroides PRL2011, version 2.01. It holds 14 reactions and 7 genes.

reaction | equation | compartment | EC | gene rule | PMID
ACONTa: aconitase (half-reaction A, Citrate hydro-lyase) | Citrate <-> cis-Aconitate + H2O | cytosol | 4.2.1.3 | BAST_RS03165 and unknown gene | -
ACONTb: aconitase (half-reaction B, Isocitrate hydro-lyase) | cis-Aconitate + H2O <-> Isocitrate | cytosol | 4.2.1.3 | BAST_RS03165 and unknown gene | -
OAASr: Oxaloacetate synthase, reversible | Citrate + CoA + H+ <-> Acetyl-CoA + H2O + Oxaloacetate | cytosol | 2.3.3.1, 2.3.3.3, 4.1.3.7 | BAST_RS06195 | -
MDH: Malate Dehydrogenase | L-malate + NAD+ <-> H+ + NADH + Oxaloacetate | cytosol | 1.1.1.299, 1.1.1.37 | - | -
PPCK: phosphoenolpyruvate carboxykinase | ATP + Oxaloacetate -> ADP + CO2 + Phosphoenolpyruvate | cytosol | 4.1.1.49 | - | -
SUCD4: succinate dehyrdogenase | FADH2 + Ubiquinone-8 <-> FAD + Ubiquinol-8 | cytosol | 1.3.99.1 | BAST_RS05175 and BAST_RS09080 | -
FRD2: fumarate reductase | Fumarate + Menaquinol 8 -> Menaquinone 8 + Succinate | cytosol | 1.3.99.1 | BAST_RS05175 or (BAST_RS05175 and BAST_RS09080) | -
SUCD1: succinate dehydrogenase | FAD + Succinate <-> FADH2 + Fumarate | cytosol | 1.3.5.2 | BAST_RS05175 and BAST_RS09080 and unknown gene | -
FRD3: fumarate reductase | 2-Demethylmenaquinol 8 + Fumarate -> 2-Demethylmenaquinone 8 + Succinate | cytosol | 1.3.99.1 | BAST_RS05175 or (BAST_RS05175 and BAST_RS09080) | -
SUCDi: succinate dehydrogenase (irreversible) | Ubiquinone-8 + Succinate -> Fumarate + Ubiquinol-8 | cytosol | 1.3.5.2 | BAST_RS05175 or (BAST_RS05175 and BAST_RS09080) | -
FRD7: fumarate reductase | Fumarate + Ubiquinol-8 -> Ubiquinone-8 + Succinate | cytosol | 1.3.99.1 | - | -
SUCOAS: succinyl-CoA synthetase (ADP-forming) | ATP + CoA + Succinate <-> ADP + phosphate + Succinyl-CoA | cytosol | 6.2.1.5 | BAST_RS04055 and BAST_RS04060 | -
FUM: Fumarase | Fumarate + H2O <-> L-malate | cytosol | 4.2.1.2 | - | -
ME1: malic enzyme (NAD) | L-malate + NAD+ -> CO2 + NADH + Pyruvate | cytosol | 1.1.1.38 | BAST_RS02850 | -